GCA_029023865.1 (dienerlab/2026_strain_course): L-cysteine biosynthesis III (from L-homocysteine)
Organism: an organism or community that the file does not name
6 reactions and 5 genes.

1. L-cystathionine cysteine-lyase (deaminating; 2-oxobutanoate-forming) (rxn00742_c0), EC 4.4.1.1
   H2O + Cystathionine => NH3 + 2-Oxobutyrate + L-Cysteine  (cytosol)
   Genes: CP118969_1_1745 or CP118969_1_1746 or CP118969_1_2130 or CP118969_1_72

2. L-Cysteine hydrogen-sulfide-lyase (deaminating; pyruvate-forming) (rxn00566_c0), EC 4.4.1.13
   H2O + L-Cysteine => H+ + Pyruvate + NH3 + H2S  (cytosol)
   Genes: CP118969_1_1745 or CP118969_1_1746 or CP118969_1_2128 or CP118969_1_2130 or CP118969_1_72

3. L-Cystine L-Cysteine-lyase (deaminating) (rxn01735_c0), EC 4.4.1.13
   H2O + L-Cystine <=> Pyruvate + NH3 + Thiocysteine  (cytosol)
   Genes: CP118969_1_1745 or CP118969_1_1746 or CP118969_1_2128 or CP118969_1_2130 or CP118969_1_72

4. Selenomethionine methanethiol-lyase (deaminating) (rxn03263_c0), EC 4.4.1.1
   H2O + Selenomethionine <=> NH3 + 2-Oxobutyrate + Methaneselenol  (cytosol)
   Genes: CP118969_1_1745 or CP118969_1_1746 or CP118969_1_2130 or CP118969_1_72

5. Selenocystathionine Lysteine-lyase (deaminating) (rxn03374_c0), EC 4.4.1.1
   H2O + Selenocystathionine <=> NH3 + 2-Oxobutyrate + Selenocysteine  (cytosol)
   Genes: CP118969_1_1745 or CP118969_1_1746 or CP118969_1_2130 or CP118969_1_72

6. 2-Aminobut-2-enoate aminohydrolase (spontaneous) (rxn14167_c0), EC 4.4.1.1
   H2O + 2-Aminobut-2-enoate => NH3 + 2-Oxobutyrate  (cytosol)
   Genes: CP118969_1_1745 or CP118969_1_1746 or CP118969_1_2130 or CP118969_1_72